One subsystem of heat_YPD_2 (sysyboom/iCNG99), a genome-scale metabolic model of an organism or community that the file does not name: 42 reactions.
The model file names no subsystems; reactions are grouped by the subsystem or pathway that their identifiers have in BiGG, VMH, KEGG or MetaCyc, so a group may be only a fragment of its pathway.

- NAD + (S)-3-Hydroxyhexadecanoyl-CoA => NADH + H+ + 3-Oxopalmitoyl-CoA in the cytosol. (S)-3-Hydroxyhexadecanoyl-CoA:NAD+ oxidoreductase, no gene assigned.
- CoA + 3-Oxopalmitoyl-CoA => Myristoyl-CoA + Acetyl-CoA in the cytosol. myristoyl-CoA:acetylCoA C-myristoyltransferase, no gene assigned.
- Butyryl-CoA + Acetyl-CoA => CoA + 3-Oxohexanoyl-CoA in the cytosol. Acetyl-CoA:acetyl-CoA C-acetyltransferase, no gene assigned.
- NAD + (S)-3-Hydroxytetradecanoyl-CoA => NADH + H+ + 3-Oxotetradecanoyl-CoA in the cytosol. (S)-3-Hydroxytetradecanoyl-CoA:NAD+ oxidoreductase, no gene assigned.
- CoA + 3-Oxotetradecanoyl-CoA => Lauroyl-CoA + Acetyl-CoA in the cytosol. Lauroyl-CoA:acetyl-CoA C-acyltransferase, no gene assigned.
- NAD + (S)-3-Hydroxydodecanoyl-CoA => NADH + H+ + 3-Oxododecanoyl-CoA in the cytosol. (S)-3-Hydroxydodecanoyl-CoA:NAD+ oxidoreductase, no gene assigned.
- CoA + 3-Oxododecanoyl-CoA => Decanoyl-CoA + Acetyl-CoA in the cytosol. Decanoyl-CoA:acetyl-CoA C-acyltransferase, no gene assigned.
- NAD + (S)-Hydroxydecanoyl-CoA => NADH + H+ + 3-Oxodecanoyl-CoA in the cytosol. (S)-Hydroxydecanoyl-CoA:NAD+ oxidoreductase, no gene assigned.
- CoA + 3-Oxodecanoyl-CoA => Octanoyl-CoA + Acetyl-CoA in the cytosol. Octanoyl-CoA:acetyl-CoA C-acyltransferase, no gene assigned.
- NAD + (S)-Hydroxyoctanoyl-CoA => NADH + H+ + 3-Oxooctanoyl-CoA in the cytosol. (S)-Hydroxyoctanoyl-CoA:NAD+ oxidoreductase, no gene assigned.
- CoA + 3-Oxooctanoyl-CoA => Hexanoyl-CoA + Acetyl-CoA in the cytosol. Hexanoyl-CoA:acetyl-CoA C-acyltransferase, no gene assigned.
- NAD + (S)-Hydroxyhexanoyl-CoA => NADH + H+ + 3-Oxohexanoyl-CoA in the cytosol. (S)-Hydroxyhexanoyl-CoA:NAD+ oxidoreductase, no gene assigned.
- NAD + (S)-3-Hydroxydodecanoyl-CoA => NADH + H+ + 3-Oxododecanoyl-CoA in the mitochondrion. (S)-3-Hydroxydodecanoyl-CoA:NAD+ oxidoreductase, no gene assigned.
- CoA + 3-Oxododecanoyl-CoA => Decanoyl-CoA + Acetyl-CoA in the mitochondrion. Decanoyl-CoA:acetyl-CoA C-acyltransferase, no gene assigned.
- Butyryl-CoA + Acetyl-CoA => CoA + 3-Oxohexanoyl-CoA in the mitochondrion. Acetyl-CoA:acetyl-CoA C-acetyltransferase, no gene assigned.
- NAD + (S)-Hydroxyoctanoyl-CoA => NADH + H+ + 3-Oxooctanoyl-CoA in the mitochondrion. (S)-Hydroxyoctanoyl-CoA:NAD+ oxidoreductase, no gene assigned.
- CoA + 3-Oxooctanoyl-CoA => Hexanoyl-CoA + Acetyl-CoA in the mitochondrion. Hexanoyl-CoA:acetyl-CoA C-acyltransferase, no gene assigned.
- NAD + (S)-3-Hydroxyhexadecanoyl-CoA => NADH + H+ + 3-Oxopalmitoyl-CoA in the nucleus. (S)-3-Hydroxyhexadecanoyl-CoA:NAD+ oxidoreductase, no gene assigned.
- NAD + (S)-3-Hydroxytetradecanoyl-CoA => NADH + H+ + 3-Oxotetradecanoyl-CoA in the nucleus. (S)-3-Hydroxytetradecanoyl-CoA:NAD+ oxidoreductase, no gene assigned.
- NAD + (S)-3-Hydroxydodecanoyl-CoA => NADH + H+ + 3-Oxododecanoyl-CoA in the nucleus. (S)-3-Hydroxydodecanoyl-CoA:NAD+ oxidoreductase, no gene assigned.
- NAD + (S)-Hydroxydecanoyl-CoA => NADH + H+ + 3-Oxodecanoyl-CoA in the nucleus. (S)-Hydroxydecanoyl-CoA:NAD+ oxidoreductase, no gene assigned.
- NAD + (S)-Hydroxyoctanoyl-CoA => NADH + H+ + 3-Oxooctanoyl-CoA in the nucleus. (S)-Hydroxyoctanoyl-CoA:NAD+ oxidoreductase, no gene assigned.
- NAD + (S)-Hydroxyhexanoyl-CoA => NADH + H+ + 3-Oxohexanoyl-CoA in the nucleus. (S)-Hydroxyhexanoyl-CoA:NAD+ oxidoreductase, no gene assigned.
- trans-2-Enoyl-CoA + H2O => (S)-3-Hydroxyacyl-CoA in the mitochondrion. (3S)-3-Hydroxyacyl-CoA hydro-lyase, no gene assigned.
- (S)-3-Hydroxydodecanoyl-CoA => H2O + (2E)-Dodecenoyl-CoA in the mitochondrion. (S)-3-Hydroxydodecanoyl-CoA hydro-lyase, no gene assigned.
- (2E)-Hexadecenoyl-CoA + H2O => (S)-3-Hydroxyhexadecanoyl-CoA in the mitochondrion. (S)-3-Hydroxyhexadecanoyl-CoA hydro-lyase, no gene assigned.
- NAD + (S)-3-Hydroxyhexadecanoyl-CoA => NADH + H+ + 3-Oxopalmitoyl-CoA in the mitochondrion. (S)-3-Hydroxyhexadecanoyl-CoA:NAD+ oxidoreductase, no gene assigned.
- CoA + 3-Oxopalmitoyl-CoA => Myristoyl-CoA + Acetyl-CoA in the mitochondrion. myristoyl-CoA:acetylCoA C-myristoyltransferase, no gene assigned.
- (2E)-Tetradecenoyl-CoA + H2O => (S)-3-Hydroxytetradecanoyl-CoA in the mitochondrion. (S)-3-Hydroxytetradecanoyl-CoA hydro-lyase, no gene assigned.
- NAD + (S)-3-Hydroxytetradecanoyl-CoA => NADH + H+ + 3-Oxotetradecanoyl-CoA in the mitochondrion. (S)-3-Hydroxytetradecanoyl-CoA:NAD+ oxidoreductase, no gene assigned.
- CoA + 3-Oxotetradecanoyl-CoA => Lauroyl-CoA + Acetyl-CoA in the mitochondrion. Lauroyl-CoA:acetyl-CoA C-acyltransferase, no gene assigned.
- (2E)-Decenoyl-CoA + H2O => (S)-Hydroxydecanoyl-CoA in the mitochondrion. (S)-Hydroxydecanoyl-CoA hydro-lyase, no gene assigned.
- NAD + (S)-Hydroxydecanoyl-CoA => NADH + H+ + 3-Oxodecanoyl-CoA in the mitochondrion. (S)-Hydroxydecanoyl-CoA:NAD+ oxidoreductase, no gene assigned.
- CoA + 3-Oxodecanoyl-CoA => Octanoyl-CoA + Acetyl-CoA in the mitochondrion. Octanoyl-CoA:acetyl-CoA C-acyltransferase, no gene assigned.
- (S)-Hydroxyoctanoyl-CoA => (2E)-Octenoyl-CoA + H2O in the mitochondrion. (S)-Hydroxyoctanoyl-CoA hydro-lyase, no gene assigned.
- (2E)-Hexenoyl-CoA + H2O => (S)-Hydroxyhexanoyl-CoA in the mitochondrion. (S)-Hydroxyhexanoyl-CoA hydro-lyase, no gene assigned.
- NAD + (S)-Hydroxyhexanoyl-CoA => NADH + H+ + 3-Oxohexanoyl-CoA in the mitochondrion. (S)-Hydroxyhexanoyl-CoA:NAD+ oxidoreductase, no gene assigned.
- Malonyl-CoA + H+ + Acyl-CoA => CoA + CO2 + 3-Oxoacyl-CoA in the cytosol. acyl-CoA:malonyl-CoA C-acyltransferase (decarboxylating), no gene assigned.
- Palmitoyl-CoA + H2O => Palmitate + H+ + CoA in the ex. Palmitoyl-CoA hydrolase, no gene assigned.
- H2O + C26-CoA => H+ + CoA + C21931 in the cytosol. long-chain fatty-acyl-CoA hydrolase, no gene assigned.
- H2O + c28coa => H+ + CoA + C21933 in the cytosol. long-chain fatty-acyl-CoA hydrolase, no gene assigned.
- H2O + c261coa => H+ + CoA + c261 in the cytosol. long-chain fatty-acyl-CoA hydrolase, no gene assigned.

Subsystem: Fatty acid elongation